One subsystem of MEint10152Balanced (celawson87/reverseEcology), a genome-scale metabolic model of an organism or community that the file does not name: 3 reactions and 1 gene.

reaction | equation | compartment | EC | gene rule | PMID
ATP:(d)GMP phosphotransferase | ATP + GMP ⇌ ADP + GDP | cytoplasm | 2.7.4.8 | kb|g.236126.CDS.422 | -
guanylate kinase (GMP:dATP) | GMP + dATP ⇌ dADP + GDP | cytoplasm | 2.7.4.8 | kb|g.236126.CDS.422 | -
ATP:(d)GMP phosphotransferase | ATP + dGMP ⇌ ADP + dGDP | cytoplasm | 2.7.4.12, 2.7.4.8 | kb|g.236126.CDS.422 | -

Subsystem: MLST|Purine conversions